Pathway: Metabolic pathways - Candida orthopsilosis (part 1 of 8)
KEGG pathway cot01100
Organism: Candida orthopsilosis (Eukaryotes > Fungi > Ascomycetes > Pichiomycetes)
Derived from the reference map by orthology, which does not show that the pathway is active here.
Class: Pathway map

Fatty acid biosynthesis, elongation (module M00083, complete in this genome):
(1) Acetyl-[acyl-carrier protein] + Malonyl-[acyl-carrier protein] <=> Acetoacetyl-[acp]. Acetyl-[acyl-carrier protein] + Malonyl-[acyl-carrier protein] <=> Acetoacetyl-[acp] + CO2 + Acyl-carrier protein (R04355, EC 2.3.1.179, 2.3.1.86). Catalysed by fatty acid synthase subunit alpha, fungi type: CORT_0C01740; 3-oxoacyl-[acyl-carrier-protein] synthase II: CORT_0C04860.
(2) Acetoacetyl-[acp] <=> (3R)-3-Hydroxybutanoyl-[acyl-carrier protein]. (3R)-3-Hydroxybutanoyl-[acyl-carrier protein] + NADP+ <=> Acetoacetyl-[acp] + NADPH + H+ (R04533, EC 1.1.1.100, 2.3.1.86). Catalysed by 3-oxoacyl-[acyl-carrier protein] reductase: CORT_0A02560; fatty acid synthase subunit alpha, fungi type: CORT_0C01740.
(3) (3R)-3-Hydroxybutanoyl-[acyl-carrier protein] <=> But-2-enoyl-[acyl-carrier protein]. (3R)-3-Hydroxybutanoyl-[acyl-carrier protein] <=> But-2-enoyl-[acyl-carrier protein] + H2O (R04428, EC 2.3.1.86, 4.2.1.-). Catalysed by fatty acid synthase subunit beta, fungi type: CORT_0E04830; 3-hydroxyacyl-thioester dehydratase, fungi type: CORT_0E03410.
(4) But-2-enoyl-[acyl-carrier protein] <=> Butyryl-[acp]. Butyryl-[acp] + NADP+ <=> But-2-enoyl-[acyl-carrier protein] + NADPH + H+ (R04430, EC 2.3.1.86, 1.3.1.-). Catalysed by fatty acid synthase subunit beta, fungi type: CORT_0E04830; mitochondrial enoyl-[acyl-carrier protein] reductase / trans-2-enoyl-CoA reductase: CORT_0A04550, CORT_0D07560.
(5) Butyryl-[acp] + Malonyl-[acyl-carrier protein] <=> 3-Oxohexanoyl-[acp]. Butyryl-[acp] + Malonyl-[acyl-carrier protein] <=> 3-Oxohexanoyl-[acp] + CO2 + Acyl-carrier protein (R04952, EC 2.3.1.179, 2.3.1.86). Catalysed by fatty acid synthase subunit alpha, fungi type: CORT_0C01740; 3-oxoacyl-[acyl-carrier-protein] synthase II: CORT_0C04860.
(6) 3-Oxohexanoyl-[acp] <=> (3R)-3-Hydroxyhexanoyl-[acyl-carrier protein]. (3R)-3-Hydroxyhexanoyl-[acyl-carrier protein] + NADP+ <=> 3-Oxohexanoyl-[acp] + NADPH + H+ (R04953, EC 1.1.1.100, 2.3.1.86). Catalysed by 3-oxoacyl-[acyl-carrier protein] reductase: CORT_0A02560; fatty acid synthase subunit alpha, fungi type: CORT_0C01740.
(7) (3R)-3-Hydroxyhexanoyl-[acyl-carrier protein] <=> trans-Hex-2-enoyl-[acp]. (3R)-3-Hydroxyhexanoyl-[acyl-carrier protein] <=> trans-Hex-2-enoyl-[acp] + H2O (R04954, EC 2.3.1.86, 4.2.1.-). Catalysed by fatty acid synthase subunit beta, fungi type: CORT_0E04830; 3-hydroxyacyl-thioester dehydratase, fungi type: CORT_0E03410.
(8) trans-Hex-2-enoyl-[acp] <=> Hexanoyl-[acp]. Hexanoyl-[acp] + NADP+ <=> trans-Hex-2-enoyl-[acp] + NADPH + H+ (R04956, EC 2.3.1.86, 1.3.1.-). Catalysed by fatty acid synthase subunit beta, fungi type: CORT_0E04830; mitochondrial enoyl-[acyl-carrier protein] reductase / trans-2-enoyl-CoA reductase: CORT_0A04550, CORT_0D07560.
(9) Hexanoyl-[acp] + Malonyl-[acyl-carrier protein] <=> 3-Oxooctanoyl-[acp]. Hexanoyl-[acp] + Malonyl-[acyl-carrier protein] <=> 3-Oxooctanoyl-[acp] + CO2 + Acyl-carrier protein (R04957, EC 2.3.1.179, 2.3.1.86). Catalysed by fatty acid synthase subunit alpha, fungi type: CORT_0C01740; 3-oxoacyl-[acyl-carrier-protein] synthase II: CORT_0C04860.
(10) 3-Oxooctanoyl-[acp] <=> (3R)-3-Hydroxyoctanoyl-[acyl-carrier protein]. (3R)-3-Hydroxyoctanoyl-[acyl-carrier protein] + NADP+ <=> 3-Oxooctanoyl-[acp] + NADPH + H+ (R04536, EC 1.1.1.100, 2.3.1.86). Catalysed by 3-oxoacyl-[acyl-carrier protein] reductase: CORT_0A02560; fatty acid synthase subunit alpha, fungi type: CORT_0C01740.
(11) (3R)-3-Hydroxyoctanoyl-[acyl-carrier protein] <=> trans-Oct-2-enoyl-[acp]. (3R)-3-Hydroxyoctanoyl-[acyl-carrier protein] <=> trans-Oct-2-enoyl-[acp] + H2O (R04537, EC 2.3.1.86, 4.2.1.-). Catalysed by fatty acid synthase subunit beta, fungi type: CORT_0E04830; 3-hydroxyacyl-thioester dehydratase, fungi type: CORT_0E03410.
(12) trans-Oct-2-enoyl-[acp] <=> Octanoyl-[acp]. Octanoyl-[acp] + NADP+ <=> trans-Oct-2-enoyl-[acp] + NADPH + H+ (R04959, EC 2.3.1.86, 1.3.1.-). Catalysed by fatty acid synthase subunit beta, fungi type: CORT_0E04830; mitochondrial enoyl-[acyl-carrier protein] reductase / trans-2-enoyl-CoA reductase: CORT_0A04550, CORT_0D07560.
(13) Octanoyl-[acp] + Malonyl-[acyl-carrier protein] <=> 3-Oxodecanoyl-[acp]. Octanoyl-[acp] + Malonyl-[acyl-carrier protein] <=> 3-Oxodecanoyl-[acp] + CO2 + Acyl-carrier protein (R04960, EC 2.3.1.179, 2.3.1.86). Catalysed by fatty acid synthase subunit alpha, fungi type: CORT_0C01740; 3-oxoacyl-[acyl-carrier-protein] synthase II: CORT_0C04860.
(14) 3-Oxodecanoyl-[acp] <=> (3R)-3-Hydroxydecanoyl-[acyl-carrier protein]. (3R)-3-Hydroxydecanoyl-[acyl-carrier protein] + NADP+ <=> 3-Oxodecanoyl-[acp] + NADPH (R04534, EC 1.1.1.100, 2.3.1.86). Catalysed by 3-oxoacyl-[acyl-carrier protein] reductase: CORT_0A02560; fatty acid synthase subunit alpha, fungi type: CORT_0C01740.
(15) (3R)-3-Hydroxydecanoyl-[acyl-carrier protein] <=> trans-Dec-2-enoyl-[acp]. (3R)-3-Hydroxydecanoyl-[acyl-carrier protein] <=> trans-Dec-2-enoyl-[acp] + H2O (R04535, EC 2.3.1.86, 4.2.1.-). Catalysed by fatty acid synthase subunit beta, fungi type: CORT_0E04830; 3-hydroxyacyl-thioester dehydratase, fungi type: CORT_0E03410.
(16) trans-Dec-2-enoyl-[acp] <=> Decanoyl-[acp]. Decanoyl-[acp] + NADP+ <=> trans-Dec-2-enoyl-[acp] + NADPH + H+ (R04962, EC 2.3.1.86, 1.3.1.-). Catalysed by fatty acid synthase subunit beta, fungi type: CORT_0E04830; mitochondrial enoyl-[acyl-carrier protein] reductase / trans-2-enoyl-CoA reductase: CORT_0A04550, CORT_0D07560.
(17) Decanoyl-[acp] + Malonyl-[acyl-carrier protein] <=> 3-Oxododecanoyl-[acp]. Decanoyl-[acp] + Malonyl-[acyl-carrier protein] <=> 3-Oxododecanoyl-[acp] + CO2 + Acyl-carrier protein (R04963, EC 2.3.1.179, 2.3.1.86). Catalysed by fatty acid synthase subunit alpha, fungi type: CORT_0C01740; 3-oxoacyl-[acyl-carrier-protein] synthase II: CORT_0C04860.
(18) 3-Oxododecanoyl-[acp] <=> (3R)-3-Hydroxydodecanoyl-[acyl-carrier protein]. (3R)-3-Hydroxydodecanoyl-[acyl-carrier protein] + NADP+ <=> 3-Oxododecanoyl-[acp] + NADPH + H+ (R04964, EC 1.1.1.100, 2.3.1.86). Catalysed by 3-oxoacyl-[acyl-carrier protein] reductase: CORT_0A02560; fatty acid synthase subunit alpha, fungi type: CORT_0C01740.
(19) (3R)-3-Hydroxydodecanoyl-[acyl-carrier protein] <=> trans-Dodec-2-enoyl-[acp]. (3R)-3-Hydroxydodecanoyl-[acyl-carrier protein] <=> trans-Dodec-2-enoyl-[acp] + H2O (R04965, EC 2.3.1.86, 4.2.1.-). Catalysed by fatty acid synthase subunit beta, fungi type: CORT_0E04830; 3-hydroxyacyl-thioester dehydratase, fungi type: CORT_0E03410.
(20) trans-Dodec-2-enoyl-[acp] <=> Dodecanoyl-[acyl-carrier protein]. Dodecanoyl-[acyl-carrier protein] + NADP+ <=> trans-Dodec-2-enoyl-[acp] + NADPH + H+ (R04725, EC 2.3.1.86, 1.3.1.-). Catalysed by fatty acid synthase subunit beta, fungi type: CORT_0E04830; mitochondrial enoyl-[acyl-carrier protein] reductase / trans-2-enoyl-CoA reductase: CORT_0A04550, CORT_0D07560.
(21) Dodecanoyl-[acyl-carrier protein] + Malonyl-[acyl-carrier protein] <=> 3-Oxotetradecanoyl-[acp]. Dodecanoyl-[acyl-carrier protein] + Malonyl-[acyl-carrier protein] <=> 3-Oxotetradecanoyl-[acp] + CO2 + Acyl-carrier protein (R04726, EC 2.3.1.179, 2.3.1.86). Catalysed by fatty acid synthase subunit alpha, fungi type: CORT_0C01740; 3-oxoacyl-[acyl-carrier-protein] synthase II: CORT_0C04860.
(22) 3-Oxotetradecanoyl-[acp] <=> (3R)-3-Hydroxytetradecanoyl-[acyl-carrier protein]. (3R)-3-Hydroxytetradecanoyl-[acyl-carrier protein] + NADP+ <=> 3-Oxotetradecanoyl-[acp] + NADPH + H+ (R04566, EC 1.1.1.100, 2.3.1.86). Catalysed by 3-oxoacyl-[acyl-carrier protein] reductase: CORT_0A02560; fatty acid synthase subunit alpha, fungi type: CORT_0C01740.
(23) (3R)-3-Hydroxytetradecanoyl-[acyl-carrier protein] <=> trans-Tetradec-2-enoyl-[acp]. (3R)-3-Hydroxytetradecanoyl-[acyl-carrier protein] <=> trans-Tetradec-2-enoyl-[acp] + H2O (R04568, EC 2.3.1.86, 4.2.1.-). Catalysed by fatty acid synthase subunit beta, fungi type: CORT_0E04830; 3-hydroxyacyl-thioester dehydratase, fungi type: CORT_0E03410.
(24) trans-Tetradec-2-enoyl-[acp] <=> Tetradecanoyl-[acp]. Tetradecanoyl-[acp] + NADP+ <=> trans-Tetradec-2-enoyl-[acp] + NADPH + H+ (R04967, EC 2.3.1.86, 1.3.1.-). Catalysed by fatty acid synthase subunit beta, fungi type: CORT_0E04830; mitochondrial enoyl-[acyl-carrier protein] reductase / trans-2-enoyl-CoA reductase: CORT_0A04550, CORT_0D07560.
(25) Tetradecanoyl-[acp] + Malonyl-[acyl-carrier protein] <=> 3-Oxohexadecanoyl-[acp]. Tetradecanoyl-[acp] + Malonyl-[acyl-carrier protein] <=> 3-Oxohexadecanoyl-[acp] + CO2 + Acyl-carrier protein (R04968, EC 2.3.1.179, 2.3.1.86). Catalysed by fatty acid synthase subunit alpha, fungi type: CORT_0C01740; 3-oxoacyl-[acyl-carrier-protein] synthase II: CORT_0C04860.
(26) 3-Oxohexadecanoyl-[acp] <=> (3R)-3-Hydroxypalmitoyl-[acyl-carrier protein]. (3R)-3-Hydroxypalmitoyl-[acyl-carrier protein] + NADP+ <=> 3-Oxohexadecanoyl-[acp] + NADPH + H+ (R04543, EC 1.1.1.100, 2.3.1.86). Catalysed by 3-oxoacyl-[acyl-carrier protein] reductase: CORT_0A02560; fatty acid synthase subunit alpha, fungi type: CORT_0C01740.
(27) (3R)-3-Hydroxypalmitoyl-[acyl-carrier protein] <=> trans-Hexadec-2-enoyl-[acp]. (3R)-3-Hydroxypalmitoyl-[acyl-carrier protein] <=> trans-Hexadec-2-enoyl-[acp] + H2O (R04544, EC 2.3.1.86, 4.2.1.-). Catalysed by fatty acid synthase subunit beta, fungi type: CORT_0E04830; 3-hydroxyacyl-thioester dehydratase, fungi type: CORT_0E03410.
(28) trans-Hexadec-2-enoyl-[acp] <=> Hexadecanoyl-[acp]. Hexadecanoyl-[acp] + NADP+ <=> trans-Hexadec-2-enoyl-[acp] + NADPH + H+ (R04970, EC 2.3.1.86, 1.3.1.-). Catalysed by fatty acid synthase subunit beta, fungi type: CORT_0E04830; mitochondrial enoyl-[acyl-carrier protein] reductase / trans-2-enoyl-CoA reductase: CORT_0A04550, CORT_0D07560.

Ergocalciferol biosynthesis, FPP => ergosterol/ergocalciferol (module M00102, complete in this genome):
(1) trans,trans-Farnesyl diphosphate <=> Presqualene diphosphate. 2 trans,trans-Farnesyl diphosphate <=> Diphosphate + Presqualene diphosphate (R00702, EC 2.5.1.21). Catalysed by farnesyl-diphosphate farnesyltransferase: CORT_0C06180.
(2) Presqualene diphosphate <=> Squalene. Presqualene diphosphate + NADPH + H+ <=> Diphosphate + Squalene + NADP+ (R02872, EC 2.5.1.21). Catalysed by farnesyl-diphosphate farnesyltransferase: CORT_0C06180.
(3) Squalene <=> (S)-2,3-Epoxysqualene. Squalene + Oxygen + [Reduced NADPH---hemoprotein reductase] <=> (S)-2,3-Epoxysqualene + [Oxidized NADPH---hemoprotein reductase] + H2O (R02874, EC 1.14.14.17). Catalysed by squalene monooxygenase: CORT_0A09800.
(4) (S)-2,3-Epoxysqualene <=> Lanosterol (R03199, EC 5.4.99.7). Catalysed by lanosterol synthase: CORT_0A05450.
(5) Lanosterol <=> 4,4-Dimethyl-5alpha-cholesta-8,14,24-trien-3beta-ol. Lanosterol + 3 [Reduced NADPH---hemoprotein reductase] + 3 Oxygen <=> 4,4-Dimethyl-5alpha-cholesta-8,14,24-trien-3beta-ol + Formate + 3 [Oxidized NADPH---hemoprotein reductase] + 4 H2O (R05640, EC 1.14.14.154). Catalysed by sterol 14alpha-demethylase: CORT_0E05900.
(6) 4,4-Dimethyl-5alpha-cholesta-8,14,24-trien-3beta-ol <=> 14-Demethyllanosterol. 14-Demethyllanosterol + NADP+ <=> 4,4-Dimethyl-5alpha-cholesta-8,14,24-trien-3beta-ol + NADPH + H+ (R05639, EC 1.3.1.70). Catalysed by Delta14-sterol reductase: CORT_0C05300.
(7) 14-Demethyllanosterol <=> 4alpha-Methylzymosterol-4-carboxylate. 14-Demethyllanosterol + 6 Ferrocytochrome b5 + 3 Oxygen + 6 H+ <=> 4alpha-Methylzymosterol-4-carboxylate + 6 Ferricytochrome b5 + 4 H2O (R07509, EC 1.14.18.9). Catalysed by methylsterol monooxygenase: CORT_0A01460, CORT_0E01010.
(8) 4alpha-Methylzymosterol-4-carboxylate <=> 3-Keto-4-methylzymosterol. 4alpha-Methylzymosterol-4-carboxylate + NADP+ <=> 3-Keto-4-methylzymosterol + NADPH + H+ + CO2 (R07494, EC 1.1.1.170). Catalysed by sterol-4alpha-carboxylate 3-dehydrogenase (decarboxylating): CORT_0E04240.
(9) 3-Keto-4-methylzymosterol <=> 4alpha-Methylzymosterol. 3-Keto-4-methylzymosterol + NADPH + H+ <=> 4alpha-Methylzymosterol + NADP+ (R07495, EC 1.1.1.270). Catalysed by 3-keto steroid reductase: CORT_0A01630.
(10) 4alpha-Methylzymosterol <=> 4alpha-Carboxy-5alpha-cholesta-8,24-dien-3beta-ol. 4alpha-Methylzymosterol + 6 Ferrocytochrome b5 + 3 Oxygen + 6 H+ <=> 4alpha-Carboxy-5alpha-cholesta-8,24-dien-3beta-ol + 6 Ferricytochrome b5 + 4 H2O (R12403, EC 1.14.18.9). Catalysed by methylsterol monooxygenase: CORT_0A01460, CORT_0E01010.
(11) 4alpha-Carboxy-5alpha-cholesta-8,24-dien-3beta-ol <=> Zymosterone. 4alpha-Carboxy-5alpha-cholesta-8,24-dien-3beta-ol + NADP+ <=> Zymosterone + NADPH + H+ + CO2 (R12404, EC 1.1.1.170). Catalysed by sterol-4alpha-carboxylate 3-dehydrogenase (decarboxylating): CORT_0E04240.
(12) Zymosterone <=> Zymosterol. Zymosterone + NADPH + H+ <=> Zymosterol + NADP+ (R12405, EC 1.1.1.270). Catalysed by 3-keto steroid reductase: CORT_0A01630.
(13) Zymosterol <=> Fecosterol. S-Adenosyl-L-methionine + Zymosterol <=> S-Adenosyl-L-homocysteine + Fecosterol (R04427, EC 2.1.1.41). Catalysed by sterol 24-C-methyltransferase: CORT_0C04430.
(14) Fecosterol <=> Episterol (R07497). Catalysed by C-8 sterol isomerase: CORT_0B11000, CORT_0D01540.
(15) Episterol <=> 5-Dehydroepisterol. Episterol + 2 Ferrocytochrome b5 + Oxygen + 2 H+ <=> 5-Dehydroepisterol + 2 Ferricytochrome b5 + 2 H2O (R07491, EC 1.14.19.20). Catalysed by Delta7-sterol 5-desaturase: CORT_0B06770.
(16) 5-Dehydroepisterol <=> Ergosta-5,7,22,24(28)-tetraen-3beta-ol. 5-Dehydroepisterol + NADPH + H+ + Oxygen <=> Ergosta-5,7,22,24(28)-tetraen-3beta-ol + NADP+ + 2 H2O (R07506, EC 1.14.19.41). Catalysed by sterol 22-desaturase: CORT_0G04140.
(17) Ergosta-5,7,22,24(28)-tetraen-3beta-ol <=> Ergosterol. Ergosterol + NADP+ <=> Ergosta-5,7,22,24(28)-tetraen-3beta-ol + NADPH + H+ (R05641, EC 1.3.1.71). Catalysed by Delta24(24(1))-sterol reductase: CORT_0D06470.
(18) Ergosterol <=> Vitamin D2. Ergosterol + hn <=> Vitamin D2 (R03677). Non-enzymatic.

N-glycan precursor biosynthesis (module M00055, complete in this genome):
(1) Dolichyl phosphate <=> N-Acetyl-D-glucosaminyldiphosphodolichol. UDP-N-acetyl-alpha-D-glucosamine + Dolichyl phosphate <=> UMP + N-Acetyl-D-glucosaminyldiphosphodolichol (R05969, EC 2.7.8.15). Catalysed by UDP-N-acetylglucosamine--dolichyl-phosphate N-acetylglucosaminephosphotransferase: CORT_0B05450.
(2) N-Acetyl-D-glucosaminyldiphosphodolichol <=> N,N'-Chitobiosyldiphosphodolichol. UDP-N-acetyl-D-glucosamine + N-Acetyl-D-glucosaminyldiphosphodolichol <=> UDP + N,N'-Chitobiosyldiphosphodolichol (R05970, EC 2.4.1.141). Catalysed by beta-1,4-N-acetylglucosaminyltransferase: CORT_0B10990; beta-1,4-N-acetylglucosaminyltransferase: CORT_0C07190.
(3) N,N'-Chitobiosyldiphosphodolichol <=> (GlcNAc)2 (Man)1 (PP-Dol)1. GDP-D-mannose + N,N'-Chitobiosyldiphosphodolichol <=> GDP + G00003 (R05972, EC 2.4.1.142). Catalysed by beta-1,4-mannosyltransferase: CORT_0B01640.
(4) (GlcNAc)2 (Man)1 (PP-Dol)1 <=> (GlcNAc)2 (Man)2 (PP-Dol)1. GDP-D-mannose + G00003 <=> GDP + G00004 (R05973, EC 2.4.1.132). Catalysed by alpha-1,3/alpha-1,6-mannosyltransferase: CORT_0F02370.
(5) (GlcNAc)2 (Man)2 (PP-Dol)1 <=> (GlcNAc)2 (Man)3 (PP-Dol)1. GDP-D-mannose + G00004 <=> GDP + G00005 (R06238, EC 2.4.1.257). Catalysed by alpha-1,3/alpha-1,6-mannosyltransferase: CORT_0F02370.
(6) (GlcNAc)2 (Man)3 (PP-Dol)1 <=> (GlcNAc)2 (Man)4 (PP-Dol)1. G00005 + GDP-D-mannose <=> G10526 + GDP (R06127, EC 2.4.1.131). Catalysed by alpha-1,2-mannosyltransferase: CORT_0F02300.
(7) (GlcNAc)2 (Man)4 (PP-Dol)1 <=> (GlcNAc)2 (Man)5 (PP-Dol)1. G10526 + GDP-D-mannose <=> G00006 + GDP (R06128, EC 2.4.1.131). Catalysed by alpha-1,2-mannosyltransferase: CORT_0F02300.
(8) (GlcNAc)2 (Man)5 (PP-Dol)1 <=> (GlcNAc)2 (Man)6 (PP-Dol)1. Dolichyl phosphate D-mannose + G00006 <=> Dolichyl phosphate + G10595 (R06258, EC 2.4.1.258). Catalysed by alpha-1,3-mannosyltransferase: CORT_0F02090.
(9) (GlcNAc)2 (Man)6 (PP-Dol)1 <=> (GlcNAc)2 (Man)7 (PP-Dol)1. Dolichyl phosphate D-mannose + G10595 <=> Dolichyl phosphate + G10596 (R06259, EC 2.4.1.259). Catalysed by alpha-1,2-mannosyltransferase: CORT_0A06020.
(10) (GlcNAc)2 (Man)7 (PP-Dol)1 <=> (GlcNAc)2 (Man)8 (PP-Dol)1. Dolichyl phosphate D-mannose + G10596 <=> Dolichyl phosphate + G10597 (R06260, EC 2.4.1.260). Catalysed by alpha-1,6-mannosyltransferase: CORT_0G04380.
(11) (GlcNAc)2 (Man)8 (PP-Dol)1 <=> (GlcNAc)2 (Man)9 (PP-Dol)1. Dolichyl phosphate D-mannose + G10597 <=> Dolichyl phosphate + G00007 (R06261, EC 2.4.1.261). Catalysed by alpha-1,2-mannosyltransferase: CORT_0A06020.
(12) From the substrate of step 1: Dolichyl phosphate <=> Dolichyl beta-D-glucosyl phosphate. UDP-glucose + Dolichyl phosphate <=> UDP + Dolichyl beta-D-glucosyl phosphate (R01005, EC 2.4.1.117). Catalysed by dolichyl-phosphate beta-glucosyltransferase: CORT_0A01290.
(13) Dolichyl beta-D-glucosyl phosphate + (GlcNAc)2 (Man)9 (PP-Dol)1 <=> (Glc)1 (GlcNAc)2 (Man)9 (PP-Dol)1. Dolichyl D-glucosyl phosphate + G00007 <=> Dolichyl phosphate + G10598 (R06262, EC 2.4.1.267). Catalysed by alpha-1,3-glucosyltransferase: CORT_0D06230.
(14) (Glc)1 (GlcNAc)2 (Man)9 (PP-Dol)1 <=> (Glc)2 (GlcNAc)2 (Man)9 (PP-Dol)1. Dolichyl D-glucosyl phosphate + G10598 <=> Dolichyl phosphate + G10599 (R06263, EC 2.4.1.265). Catalysed by alpha-1,3-glucosyltransferase: CORT_0C05200.
(15) (Glc)2 (GlcNAc)2 (Man)9 (PP-Dol)1 <=> (Glc)3 (GlcNAc)2 (Man)9 (PP-Dol)1. Dolichyl D-glucosyl phosphate + G10599 <=> Dolichyl phosphate + G00008 (R06264, EC 2.4.1.256). Catalysed by alpha-1,2-glucosyltransferase: CORT_0C05060.

Citrate cycle (TCA cycle, Krebs cycle) (module M00009, complete in this genome):
(1) Acetyl-CoA + Oxaloacetate <=> Citrate. Citrate + CoA <=> Acetyl-CoA + H2O + Oxaloacetate (R00351, EC 2.3.3.1). Catalysed by citrate synthase: CORT_0A02060.
(2) Citrate <=> Isocitrate. Citrate <=> cis-Aconitate + H2O (R01325, EC 4.2.1.3). Catalysed by aconitate hydratase: CORT_0D05820. Then: Isocitrate <=> cis-Aconitate + H2O (R01900, EC 4.2.1.3). Catalysed by aconitate hydratase: CORT_0D05820. Alternatively: Citrate <=> Isocitrate (R01324, EC 4.2.1.3). Catalysed by aconitate hydratase: CORT_0D05820.
(3) Isocitrate <=> 2-Oxoglutarate. Isocitrate + NADP+ <=> Oxalosuccinate + NADPH + H+ (R01899, EC 1.1.1.42). Catalysed by isocitrate dehydrogenase: CORT_0A01310, CORT_0A09170. Then: Oxalosuccinate <=> 2-Oxoglutarate + CO2 (R00268, EC 1.1.1.42). Catalysed by isocitrate dehydrogenase: CORT_0A01310, CORT_0A09170. Alternatively: Isocitrate + NADP+ <=> 2-Oxoglutarate + CO2 + NADPH + H+ (R00267, EC 1.1.1.42). Catalysed by isocitrate dehydrogenase: CORT_0A01310, CORT_0A09170. Alternatively: Isocitrate + NAD+ <=> 2-Oxoglutarate + CO2 + NADH + H+ (R00709, EC 1.1.1.41). Catalysed by isocitrate dehydrogenase (NAD+): CORT_0A03650, CORT_0A10950.
(4) 2-Oxoglutarate + Enzyme N6-(lipoyl)lysine => [Dihydrolipoyllysine-residue succinyltransferase] S-succinyldihydrolipoyllysine. 2-Oxoglutarate + Thiamin diphosphate <=> 3-Carboxy-1-hydroxypropyl-ThPP + CO2 (R00621, EC 1.2.4.2). Catalysed by 2-oxoglutarate dehydrogenase E1 component: CORT_0B04070. Then: 3-Carboxy-1-hydroxypropyl-ThPP + Enzyme N6-(lipoyl)lysine <=> [Dihydrolipoyllysine-residue succinyltransferase] S-succinyldihydrolipoyllysine + Thiamin diphosphate (R03316, EC 1.2.4.2). Catalysed by 2-oxoglutarate dehydrogenase E1 component: CORT_0B04070. Alternatively: 2-Oxoglutarate + Enzyme N6-(lipoyl)lysine <=> [Dihydrolipoyllysine-residue succinyltransferase] S-succinyldihydrolipoyllysine + CO2 (R01700, EC 1.2.4.2). Catalysed by 2-oxoglutarate dehydrogenase E1 component: CORT_0B04070.
(5) [Dihydrolipoyllysine-residue succinyltransferase] S-succinyldihydrolipoyllysine => Succinyl-CoA + Enzyme N6-(dihydrolipoyl)lysine. Succinyl-CoA + Enzyme N6-(dihydrolipoyl)lysine <=> CoA + [Dihydrolipoyllysine-residue succinyltransferase] S-succinyldihydrolipoyllysine (R02570, EC 2.3.1.61). Catalysed by 2-oxoglutarate dehydrogenase E2 component (dihydrolipoamide succinyltransferase): CORT_0D04450.
(6) Enzyme N6-(dihydrolipoyl)lysine <=> Enzyme N6-(lipoyl)lysine. Enzyme N6-(dihydrolipoyl)lysine + NAD+ <=> Enzyme N6-(lipoyl)lysine + NADH + H+ (R07618, EC 1.8.1.4). Catalysed by dihydrolipoyl dehydrogenase: CORT_0D06080.
(7) Succinyl-CoA <=> Succinate. GTP + Succinate + CoA <=> GDP + Orthophosphate + Succinyl-CoA (R00432, EC 6.2.1.4). Catalysed by succinyl-CoA synthetase alpha subunit: CORT_0B10480; succinyl-CoA synthetase beta subunit: CORT_0D04850. Alternatively: ITP + Succinate + CoA <=> IDP + Orthophosphate + Succinyl-CoA (R00727, EC 6.2.1.4). Catalysed by succinyl-CoA synthetase alpha subunit: CORT_0B10480; succinyl-CoA synthetase beta subunit: CORT_0D04850.
(8) Succinate <=> Fumarate. Quinone + Succinate <=> Hydroquinone + Fumarate (R02164, EC 1.3.5.1). Catalysed by succinate dehydrogenase (ubiquinone) flavoprotein subunit: CORT_0B01340, CORT_0B09040; succinate dehydrogenase (ubiquinone) iron-sulfur subunit: CORT_0D04680; succinate dehydrogenase (ubiquinone) cytochrome b560 subunit: CORT_0A09680; succinate dehydrogenase (ubiquinone) membrane anchor subunit: CORT_0B09550, CORT_0F00350.
(9) Fumarate <=> (S)-Malate. (S)-Malate <=> Fumarate + H2O (R01082, EC 4.2.1.2). Catalysed by fumarate hydratase, class II: CORT_0C00950, CORT_0D05950.
(10) (S)-Malate <=> Oxaloacetate. (S)-Malate + NAD+ <=> Oxaloacetate + NADH + H+ (R00342, EC 1.1.1.37). Catalysed by malate dehydrogenase: CORT_0C03740, CORT_0E00500.

Pentose phosphate pathway (Pentose phosphate cycle) (module M00004, complete in this genome):
(1) beta-D-Glucose 6-phosphate <=> D-Glucono-1,5-lactone 6-phosphate. beta-D-Glucose 6-phosphate + NADP+ <=> D-Glucono-1,5-lactone 6-phosphate + NADPH + H+ (R02736, EC 1.1.1.363, 1.1.1.49). Catalysed by glucose-6-phosphate 1-dehydrogenase: CORT_0A05410. Alternatively: beta-D-Glucose 6-phosphate + NAD+ <=> D-Glucono-1,5-lactone 6-phosphate + NADH + H+ (R10907, EC 1.1.1.363). Catalysed by glucose-6-phosphate 1-dehydrogenase: CORT_0A05410.
(2) D-Glucono-1,5-lactone 6-phosphate <=> 6-Phospho-D-gluconate. D-Glucono-1,5-lactone 6-phosphate + H2O <=> 6-Phospho-D-gluconate (R02035, EC 3.1.1.31). Catalysed by 6-phosphogluconolactonase: CORT_0C04570, CORT_0D04910.
(3) 6-Phospho-D-gluconate <=> D-Ribulose 5-phosphate. 6-Phospho-D-gluconate + NADP+ <=> D-Ribulose 5-phosphate + CO2 + NADPH + H+ (R01528, EC 1.1.1.44). Catalysed by 6-phosphogluconate dehydrogenase: CORT_0D03630. Alternatively: 6-Phospho-D-gluconate + NAD+ <=> D-Ribulose 5-phosphate + CO2 + NADH + H+ (R10221, EC 1.1.1.343). Catalysed by 6-phosphogluconate dehydrogenase: CORT_0D03630.
(4) D-Ribulose 5-phosphate <=> D-Xylulose 5-phosphate (R01529, EC 5.1.3.1). Catalysed by ribulose-phosphate 3-epimerase: CORT_0H00230.
(5) From the product of step 3: D-Ribulose 5-phosphate <=> D-Ribose 5-phosphate. D-Ribose 5-phosphate <=> D-Ribulose 5-phosphate (R01056, EC 5.3.1.6). Catalysed by ribose 5-phosphate isomerase A: CORT_0D07210.
(6) D-Ribose 5-phosphate + D-Xylulose 5-phosphate <=> Sedoheptulose 7-phosphate + D-Glyceraldehyde 3-phosphate. Sedoheptulose 7-phosphate + D-Glyceraldehyde 3-phosphate <=> D-Ribose 5-phosphate + D-Xylulose 5-phosphate (R01641, EC 2.2.1.1). Catalysed by transketolase: CORT_0A04750.
(7) Sedoheptulose 7-phosphate + D-Glyceraldehyde 3-phosphate <=> D-Erythrose 4-phosphate + D-Fructose 6-phosphate (R08575, EC 2.2.1.2). Catalysed by transaldolase: CORT_0D02680.
(8) D-Erythrose 4-phosphate + D-Xylulose 5-phosphate <=> D-Fructose 6-phosphate + D-Glyceraldehyde 3-phosphate. D-Fructose 6-phosphate + D-Glyceraldehyde 3-phosphate <=> D-Erythrose 4-phosphate + D-Xylulose 5-phosphate (R01067, EC 2.2.1.1). Catalysed by transketolase: CORT_0A04750.
(9) D-Fructose 6-phosphate <=> alpha-D-Glucose 6-phosphate. alpha-D-Glucose 6-phosphate <=> D-Fructose 6-phosphate (R13199, EC 5.3.1.9). Catalysed by glucose-6-phosphate isomerase: CORT_0D04990.
(10) alpha-D-Glucose 6-phosphate <=> beta-D-Glucose 6-phosphate (R02739, EC 5.1.3.15, 5.3.1.9). Catalysed by glucose-6-phosphate 1-epimerase: CORT_0E04730; glucose-6-phosphate isomerase: CORT_0D04990.

Valine/isoleucine biosynthesis, pyruvate => valine / 2-oxobutanoate => isoleucine (module M00019, complete in this genome):
(1) Pyruvate <=> (S)-2-Acetolactate. (S)-2-Acetolactate + CO2 <=> 2 Pyruvate (R00226, EC 2.2.1.6). Catalysed by acetolactate synthase I/II/III large subunit: CORT_0C05640; acetolactate synthase I/III small subunit: CORT_0E00950.
(2) (S)-2-Acetolactate <=> 3-Hydroxy-3-methyl-2-oxobutanoic acid (R05071, EC 1.1.1.86). Catalysed by ketol-acid reductoisomerase: CORT_0F04110.
(3) 3-Hydroxy-3-methyl-2-oxobutanoic acid => (R)-2,3-Dihydroxy-3-methylbutanoate. (R)-2,3-Dihydroxy-3-methylbutanoate + NADP+ <=> 3-Hydroxy-3-methyl-2-oxobutanoic acid + NADPH + H+ (R04440, EC 1.1.1.86). Catalysed by ketol-acid reductoisomerase: CORT_0F04110.
* Alternative to steps 2-3: (S)-2-Acetolactate => (R)-2,3-Dihydroxy-3-methylbutanoate. (R)-2,3-Dihydroxy-3-methylbutanoate + NADP+ <=> (S)-2-Acetolactate + NADPH + H+ (R04439, EC 1.1.1.86). Catalysed by ketol-acid reductoisomerase: CORT_0F04110.
(4) (R)-2,3-Dihydroxy-3-methylbutanoate <=> 3-Methyl-2-oxobutanoic acid. (R)-2,3-Dihydroxy-3-methylbutanoate <=> 3-Methyl-2-oxobutanoic acid + H2O (R04441, EC 4.2.1.9). Catalysed by dihydroxy-acid dehydratase: CORT_0F00240.
(5) 3-Methyl-2-oxobutanoic acid <=> L-Valine. L-Valine + 2-Oxoglutarate <=> 3-Methyl-2-oxobutanoic acid + L-Glutamate (R01214, EC 2.6.1.42). Catalysed by branched-chain amino acid aminotransferase: CORT_0A10430, CORT_0D07010.
(6) New starting compound: 2-Oxobutanoate <=> (S)-2-Aceto-2-hydroxybutanoate. Pyruvate + 2-Oxobutanoate <=> (S)-2-Aceto-2-hydroxybutanoate + CO2 (R08648, EC 2.2.1.6). Catalysed by acetolactate synthase I/II/III large subunit: CORT_0C05640; acetolactate synthase I/III small subunit: CORT_0E00950.
(7) (S)-2-Aceto-2-hydroxybutanoate <=> (R)-3-Hydroxy-3-methyl-2-oxopentanoate (R05069, EC 1.1.1.86). Catalysed by ketol-acid reductoisomerase: CORT_0F04110.
(8) (R)-3-Hydroxy-3-methyl-2-oxopentanoate => (R)-2,3-Dihydroxy-3-methylpentanoate. (R)-2,3-Dihydroxy-3-methylpentanoate + NADP+ <=> (R)-3-Hydroxy-3-methyl-2-oxopentanoate + NADPH + H+ (R05068, EC 1.1.1.86). Catalysed by ketol-acid reductoisomerase: CORT_0F04110.
(9) (R)-2,3-Dihydroxy-3-methylpentanoate <=> (S)-3-Methyl-2-oxopentanoic acid. (R)-2,3-Dihydroxy-3-methylpentanoate <=> (S)-3-Methyl-2-oxopentanoic acid + H2O (R05070, EC 4.2.1.9). Catalysed by dihydroxy-acid dehydratase: CORT_0F00240.
(10) (S)-3-Methyl-2-oxopentanoic acid <=> L-Isoleucine. L-Isoleucine + 2-Oxoglutarate <=> (S)-3-Methyl-2-oxopentanoic acid + L-Glutamate (R02199, EC 2.6.1.42). Catalysed by branched-chain amino acid aminotransferase: CORT_0A10430, CORT_0D07010.

Histidine biosynthesis, PRPP => histidine (module M00026, complete in this genome):
(1) 5-Phospho-alpha-D-ribose 1-diphosphate <=> 1-(5-Phospho-D-ribosyl)-ATP. 1-(5-Phospho-D-ribosyl)-ATP + Diphosphate <=> ATP + 5-Phospho-alpha-D-ribose 1-diphosphate (R01071, EC 2.4.2.17). Catalysed by ATP phosphoribosyltransferase: CORT_0F00310.
(2) 1-(5-Phospho-D-ribosyl)-ATP <=> Phosphoribosyl-AMP. 1-(5-Phospho-D-ribosyl)-ATP + H2O <=> Phosphoribosyl-AMP + Diphosphate (R04035, EC 3.6.1.31). Catalysed by phosphoribosyl-ATP pyrophosphohydrolase / phosphoribosyl-AMP cyclohydrolase / histidinol dehydrogenase: CORT_0E02770.
(3) Phosphoribosyl-AMP <=> 5-(5-Phospho-D-ribosylaminoformimino)-1-(5-phosphoribosyl)-imidazole-4-carboxamide. Phosphoribosyl-AMP + H2O <=> 5-(5-Phospho-D-ribosylaminoformimino)-1-(5-phosphoribosyl)-imidazole-4-carboxamide (R04037, EC 3.5.4.19). Catalysed by phosphoribosyl-ATP pyrophosphohydrolase / phosphoribosyl-AMP cyclohydrolase / histidinol dehydrogenase: CORT_0E02770.
(4) 5-(5-Phospho-D-ribosylaminoformimino)-1-(5-phosphoribosyl)-imidazole-4-carboxamide <=> N-(5'-Phospho-D-1'-ribulosylformimino)-5-amino-1-(5''-phospho-D-ribosyl)-4-imidazolecarboxamide (R04640, EC 5.3.1.16). Catalysed by phosphoribosylformimino-5-aminoimidazole carboxamide ribotide isomerase: CORT_0B00570.
(5) N-(5'-Phospho-D-1'-ribulosylformimino)-5-amino-1-(5''-phospho-D-ribosyl)-4-imidazolecarboxamide <=> D-erythro-1-(Imidazol-4-yl)glycerol 3-phosphate. N-(5'-Phospho-D-1'-ribulosylformimino)-5-amino-1-(5''-phospho-D-ribosyl)-4-imidazolecarboxamide + L-Glutamine <=> D-erythro-1-(Imidazol-4-yl)glycerol 3-phosphate + 1-(5'-Phosphoribosyl)-5-amino-4-imidazolecarboxamide + L-Glutamate (R04558, EC 4.3.2.10). Catalysed by imidazole glycerol-phosphate synthase: CORT_0G03330.
(6) D-erythro-1-(Imidazol-4-yl)glycerol 3-phosphate <=> 3-(Imidazol-4-yl)-2-oxopropyl phosphate. D-erythro-1-(Imidazol-4-yl)glycerol 3-phosphate <=> 3-(Imidazol-4-yl)-2-oxopropyl phosphate + H2O (R03457, EC 4.2.1.19). Catalysed by imidazoleglycerol-phosphate dehydratase: CORT_0A08890.
(7) 3-(Imidazol-4-yl)-2-oxopropyl phosphate <=> L-Histidinol phosphate. L-Histidinol phosphate + 2-Oxoglutarate <=> 3-(Imidazol-4-yl)-2-oxopropyl phosphate + L-Glutamate (R03243, EC 2.6.1.9). Catalysed by histidinol-phosphate aminotransferase: CORT_0E02430.
(8) L-Histidinol phosphate <=> L-Histidinol. L-Histidinol phosphate + H2O <=> L-Histidinol + Orthophosphate (R03013, EC 3.1.3.15). Catalysed by histidinol-phosphatase (PHP family): CORT_0G03990.
(9) L-Histidinol <=> L-Histidinal. L-Histidinol + NAD+ <=> L-Histidinal + NADH + H+ (R03012, EC 1.1.1.23). Catalysed by phosphoribosyl-ATP pyrophosphohydrolase / phosphoribosyl-AMP cyclohydrolase / histidinol dehydrogenase: CORT_0E02770.
(10) L-Histidinal <=> L-Histidine. L-Histidinal + H2O + NAD+ <=> L-Histidine + NADH + H+ (R01163, EC 1.1.1.23). Catalysed by phosphoribosyl-ATP pyrophosphohydrolase / phosphoribosyl-AMP cyclohydrolase / histidinol dehydrogenase: CORT_0E02770.

Lysine biosynthesis, AAA pathway, 2-oxoglutarate => 2-aminoadipate => lysine (module M00030, complete in this genome):
(1) 2-Oxoglutarate + Acetyl-CoA <=> (R)-2-Hydroxybutane-1,2,4-tricarboxylate. Acetyl-CoA + H2O + 2-Oxoglutarate <=> (R)-2-Hydroxybutane-1,2,4-tricarboxylate + CoA (R00271, EC 2.3.3.14). Catalysed by homocitrate synthase: CORT_0A12020, CORT_0B06650.
